Transport, Outer Membrane Porin in an organism or community that the file does not name (part 2 of 2)
Subsystem of iEC1364_W_unique_nar7glu (ivanmm25/FLYCOP_tools), a genome-scale metabolic model of an organism or community that the file does not name. It holds 281 reactions and 9 genes.
The model file names no subsystems; reactions are grouped by the subsystem or pathway that their identifiers have in BiGG, VMH, KEGG or MetaCyc, so a group may be only a fragment of its pathway.

- Hydrogen [extracellular space] <-> Hydrogen [periplasm]. Hydrogen transport via diffusion (extracellular to periplasm), encoded by ECW_m0355 or ECW_m1039 or ECW_m1509 or ECW_m2416.
- Mercury charged 2 [extracellular space] <-> Mercury charged 2 [periplasm]. Mercury (Hg+2) transport via diffusion (extracellular to periplasm), encoded by ECW_m0355 or ECW_m1039 or ECW_m1509 or ECW_m2416.
- L-Histidine [extracellular space] <-> L-Histidine [periplasm]. L-histidine transport via diffusion (extracellular to periplasm), encoded by ECW_m0355 or ECW_m1039 or ECW_m1509 or ECW_m2416.
- 3-hydroxycinnamic acid [extracellular space] <-> 3-hydroxycinnamic acid [periplasm]. 3-hydroxycinnamic acid transport via diffusion (extracellular to periplasm), encoded by ECW_m0355 or ECW_m1039 or ECW_m1509 or ECW_m2416.
- Glycine betaine [extracellular space] <-> Glycine betaine [periplasm]. Glycine betaine transport via diffusion (extracellular to periplasm), encoded by ECW_m0355 or ECW_m1039 or ECW_m1509 or ECW_m2416.
- L-Homoserine [extracellular space] <-> L-Homoserine [periplasm]. L-homoserine transport via diffusion (extracellular to periplasm), encoded by ECW_m0355 or ECW_m1039 or ECW_m1509 or ECW_m2416.
- Glycerol 2-phosphate [extracellular space] <-> Glycerol 2-phosphate [periplasm]. Glycerol-2-phosphate transport via diffusion (extracellular to periplasm), encoded by ECW_m2416 or ECW_m0355 or ECW_m1039 or ECW_m1509.
- 3-(3-hydroxy-phenyl)propionate [extracellular space] <-> 3-(3-hydroxy-phenyl)propionate [periplasm]. 3-(3-hydroxyphenyl)propionate transport via diffusion (extracellular to periplasm), encoded by ECW_m1039 or ECW_m1509 or ECW_m2416 or ECW_m0355.
- Hexanoate (n-C6:0) [extracellular space] <-> Hexanoate (n-C6:0) [periplasm]. Hexanoate transport via diffusion (extracellular to periplasm), encoded by ECW_m2416 or ECW_m0355 or ECW_m1039 or ECW_m1509.
- Glycerol 3-phosphate [extracellular space] <-> Glycerol 3-phosphate [periplasm]. Glycerol-3-phosphate transport via diffusion (extracellular to periplasm), encoded by ECW_m0355 or ECW_m1039 or ECW_m1509 or ECW_m2416.
- IMP [extracellular space] <-> IMP [periplasm]. IMP transport via diffusion (extracellular to periplasm), encoded by ECW_m0355 or ECW_m1039 or ECW_m1509 or ECW_m2416.
- Hypoxanthine [extracellular space] <-> Hypoxanthine [periplasm]. Hypoxanthine transport via diffusion (extracellular to periplasm), encoded by ECW_m0355 or ECW_m1039 or ECW_m1509 or ECW_m2416.
- H+ [extracellular space] <-> H+ [periplasm]. Proton transport via diffusion (extracellular to periplasm), encoded by ECW_m1039 or ECW_m1509 or ECW_m2416 or ECW_m0355.
- Indole [extracellular space] <-> Indole [periplasm]. Indole transport via diffusion (extracellular to periplasm), encoded by ECW_m0355 or ECW_m1039 or ECW_m1509 or ECW_m2416.
- Myo-Inositol [extracellular space] <-> Myo-Inositol [periplasm]. Inositol transport via diffusion (extracellular to periplasm), encoded by ECW_m0355 or ECW_m1039 or ECW_m1509 or ECW_m2416.
- (R)-Glycerate [extracellular space] <-> (R)-Glycerate [periplasm]. D-glycerate transport via diffusion (extracellular to periplasm), encoded by ECW_m0355 or ECW_m1039 or ECW_m1509 or ECW_m2416.
- Isethionic acid [extracellular space] <-> Isethionic acid [periplasm]. Isethionate transport via diffusion (extracellular to periplasm), encoded by ECW_m0355 or ECW_m1039 or ECW_m1509 or ECW_m2416.
- L-Idonate [extracellular space] <-> L-Idonate [periplasm]. L-idonate transport via diffusion (extracellular to periplasm), encoded by ECW_m0355 or ECW_m1039 or ECW_m1509 or ECW_m2416.
- L-Isoleucine [extracellular space] <-> L-Isoleucine [periplasm]. L-isoleucine transport via diffusion (extracellular to periplasm), encoded by ECW_m0355 or ECW_m1039 or ECW_m1509 or ECW_m2416.
- L-Leucine [extracellular space] <-> L-Leucine [periplasm]. L-leucine transport via diffusion (extracellular to periplasm), encoded by ECW_m0355 or ECW_m1039 or ECW_m1509 or ECW_m2416.
- Potassium [extracellular space] <-> Potassium [periplasm]. Potassium transport via diffusion (extracellular to periplasm), encoded by ECW_m0355 or ECW_m1039 or ECW_m1509 or ECW_m2416.
- L-Lactate [extracellular space] <-> L-Lactate [periplasm]. L-lactate transport via diffusion (extracellular to periplasm), encoded by ECW_m1039 or ECW_m1509 or ECW_m2416 or ECW_m0355.
- L-Lactate [extracellular space] <-> L-Lactate [periplasm]. L-lactate transport via diffusion (extracellular to periplasm), encoded by ECW_m0355 or ECW_m1039 or ECW_m1509 or ECW_m2416.
- Glycolate [extracellular space] <-> Glycolate [periplasm]. Glycolate transport via diffusion (extracellular to periplasm), encoded by ECW_m0355 or ECW_m1039 or ECW_m1509 or ECW_m2416.
- Lipoate [extracellular space] <-> Lipoate [periplasm]. Lipoate transport via diffusion (extracellular to periplasm), encoded by ECW_m1509 or ECW_m2416 or ECW_m1039 or ECW_m0355.
- L-alanine-D-glutamate [extracellular space] <-> L-alanine-D-glutamate [periplasm]. L-alanyl-D-glutamate transport via diffusion (extracellular to periplasm), encoded by ECW_m2416 or ECW_m1509 or ECW_m0355 or ECW_m1039.
- L-alanine-L-glutamate [extracellular space] <-> L-alanine-L-glutamate [periplasm]. L-alanyl-L-glutamate transport via diffusion (extracellular to periplasm), encoded by ECW_m2416 or ECW_m1509 or ECW_m0355 or ECW_m1039.
- Lactose [extracellular space] <-> Lactose [periplasm]. Lactose transport via diffusion (extracellular to periplasm), encoded by ECW_m0355 or ECW_m1039 or ECW_m1509 or ECW_m2416.
- Glycerol [extracellular space] <-> Glycerol [periplasm]. Glycerol transport via diffusion (extracellular to periplasm), encoded by ECW_m0355 or ECW_m1039 or ECW_m1509 or ECW_m2416.
- L-Lyxose [extracellular space] <-> L-Lyxose [periplasm]. L-Lyxose transport via diffusion (extracellular to periplasm), encoded by ECW_m0355 or ECW_m1039 or ECW_m1509 or ECW_m2416.
- D-Malate [extracellular space] <-> D-Malate [periplasm]. D-Malate transport via diffusion (extracellular to periplasm), encoded by ECW_m2416 or ECW_m1509 or ECW_m0355 or ECW_m1039.
- L-Malate [extracellular space] <-> L-Malate [periplasm]. Malate transport via diffusion (extracellular to periplasm), encoded by ECW_m0355 or ECW_m1039 or ECW_m1509 or ECW_m2416.
- D-Mannose 6-phosphate [extracellular space] <-> D-Mannose 6-phosphate [periplasm]. Mannose 6-phosphate transport via diffusion (extracellular to periplasm), encoded by ECW_m0355 or ECW_m1039 or ECW_m1509 or ECW_m2416.
- Glycine [extracellular space] <-> Glycine [periplasm]. Glycine transport via diffusion (extracellular to periplasm), encoded by ECW_m0355 or ECW_m1039 or ECW_m1509 or ECW_m2416.
- 2(alpha-D-Mannosyl)-D-glycerate [extracellular space] <-> 2(alpha-D-Mannosyl)-D-glycerate [periplasm]. 2-O-alpha-mannosyl-D-glycerate transport via diffusion (extracellular to periplasm), encoded by ECW_m0355 or ECW_m1039 or ECW_m1509 or ECW_m2416.
- D-Mannose [extracellular space] <-> D-Mannose [periplasm]. D-mannose transport via diffusion (extracellular to periplasm), encoded by ECW_m0355 or ECW_m1039 or ECW_m1509 or ECW_m2416.
- L-Lysine [extracellular space] <-> L-Lysine [periplasm]. L-lysine transport via diffusion (extracellular to periplasm), encoded by ECW_m0355 or ECW_m1039 or ECW_m1509 or ECW_m2416.
- Melibiose [extracellular space] <-> Melibiose [periplasm]. Melibiose transport via diffusion (extracellular to periplasm), encoded by ECW_m0355 or ECW_m1039 or ECW_m1509 or ECW_m2416.
- Methanol [extracellular space] <-> Methanol [periplasm]. Methanol transport via diffusion (extracellular to periplasm), encoded by ECW_m1509 or ECW_m1039 or ECW_m2416 or ECW_m0355.
- GMP [extracellular space] <-> GMP [periplasm]. GMP transport via diffusion (extracellular to periplasm), encoded by ECW_m1509 or ECW_m2416 or ECW_m0355 or ECW_m1039.
- D-Methionine [extracellular space] <-> D-Methionine [periplasm]. D-methionine transport via diffusion (extracellular to periplasm), encoded by ECW_m0355 or ECW_m1039 or ECW_m1509 or ECW_m2416.
- L-Methionine Sulfoxide [extracellular space] <-> L-Methionine Sulfoxide [periplasm]. L-methionine S-oxide diffusion (extracellular), encoded by ECW_m0355 or ECW_m1039 or ECW_m1509 or ECW_m2416.
- Molybdate [extracellular space] <-> Molybdate [periplasm]. Molybdate transport via diffusion (extracellular to periplasm), encoded by ECW_m0355 or ECW_m1039 or ECW_m1509 or ECW_m2416.
- L-methionine-R-sulfoxide [extracellular space] <-> L-methionine-R-sulfoxide [periplasm]. L-methionine R-oxide diffusion (extracellular), encoded by ECW_m0355 or ECW_m1039 or ECW_m1509 or ECW_m2416.
- L-Methionine [extracellular space] <-> L-Methionine [periplasm]. L-methionine transport via diffusion (extracellular to periplasm), encoded by ECW_m0355 or ECW_m1039 or ECW_m1509 or ECW_m2416.
- Magnesium [extracellular space] <-> Magnesium [periplasm]. Magnesium (Mg+2) transport via diffusion (extracellular to periplasm), encoded by ECW_m0355 or ECW_m1039 or ECW_m1509 or ECW_m2416.
- Methanesulfonate [extracellular space] <-> Methanesulfonate [periplasm]. Methanesulfonate transport via diffusion (extracellular to periplasm), encoded by ECW_m0355 or ECW_m1039 or ECW_m1509 or ECW_m2416.
- Minocycline [extracellular space] <-> Minocycline [periplasm]. Minocycline transport via diffusion (extracellular to periplasm), encoded by ECW_m1509 or ECW_m2416 or ECW_m1039 or ECW_m0355.
- Nitrous oxide [extracellular space] <-> Nitrous oxide [periplasm]. Nitrious oxide transport via diffusion (extracellular to periplasm), encoded by ECW_m0355 or ECW_m1039 or ECW_m1509 or ECW_m2416.
- Nicotinate [extracellular space] <-> Nicotinate [periplasm]. Nicotinic acid transport via diffusion (extracellular to periplasm), encoded by ECW_m0355 or ECW_m1039 or ECW_m1509 or ECW_m2416.
- S-Methyl-L-methionine [extracellular space] <-> S-Methyl-L-methionine [periplasm]. S-methyl-L-methionine transport via diffusion (extracellular to periplasm), encoded by ECW_m0355 or ECW_m1039 or ECW_m1509 or ECW_m2416.
- D-Mannitol [extracellular space] <-> D-Mannitol [periplasm]. Mannitol transport via diffusion (extracellular to periplasm), encoded by ECW_m0355 or ECW_m1039 or ECW_m1509 or ECW_m2416.
- Manganese [extracellular space] <-> Manganese [periplasm]. Manganese (Mn+2) transport via diffusion (extracellular to periplasm), encoded by ECW_m0355 or ECW_m1039 or ECW_m1509 or ECW_m2416.
- Sodium [extracellular space] <-> Sodium [periplasm]. Sodium transport via diffusion (extracellular to periplasm), encoded by ECW_m0355 or ECW_m1039 or ECW_m1509 or ECW_m2416.
- Nickel [extracellular space] <-> Nickel [periplasm]. Nickel transport via diffusion (extracellular to periplasm), encoded by ECW_m0355 or ECW_m1039 or ECW_m1509 or ECW_m2416.
- Ammonium [extracellular space] <-> Ammonium [periplasm]. Ammonia transport via diffusion (extracellular to periplasm), encoded by ECW_m0355 or ECW_m1039 or ECW_m1509 or ECW_m2416.
- NMN [extracellular space] <-> NMN [periplasm]. NMN transport via diffusion (extracellular to periplasm), encoded by ECW_m0355 or ECW_m1039 or ECW_m1509 or ECW_m2416.
- Superoxide anion [extracellular space] <-> Superoxide anion [periplasm]. Superoxide anion transport via diffusion (extracellular to periplasm), encoded by ECW_m1509 or ECW_m2416 or ECW_m0355 or ECW_m1039.
- O2 [extracellular space] <-> O2 [periplasm]. Oxygen transport via diffusion (extracellular to periplasm), encoded by ECW_m0355 or ECW_m1039 or ECW_m1509 or ECW_m2416.
- Octanoate (n-C8:0) [extracellular space] <-> Octanoate (n-C8:0) [periplasm]. Octanoate transport via diffusion (extracellular to periplasm), encoded by ECW_m0355 or ECW_m1039 or ECW_m1509 or ECW_m2416.
- Phenethylamine [extracellular space] <-> Phenethylamine [periplasm]. Phenethylamine transport via diffusion (extracellular to periplasm), encoded by ECW_m0355 or ECW_m1039 or ECW_m1509 or ECW_m2416.
- Nitrite [extracellular space] <-> Nitrite [periplasm]. Nitrite transport via diffusion (extracellular to periplasm), encoded by ECW_m0355 or ECW_m1039 or ECW_m1509 or ECW_m2416.
- Ornithine [extracellular space] <-> Ornithine [periplasm]. Ornithine transport via diffusion (extracellular to periplasm), encoded by ECW_m0355 or ECW_m1039 or ECW_m1509 or ECW_m2416.
- Orotate [extracellular space] <-> Orotate [periplasm]. Orotate transport via diffusion (extracellular to periplasm), encoded by ECW_m2416 or ECW_m1509 or ECW_m1039 or ECW_m0355.
- Nitrate [extracellular space] <-> Nitrate [periplasm]. Nitrate transport via diffusion (extracellular to periplasm), encoded by ECW_m1509 or ECW_m0355 or ECW_m1039 or ECW_m2416.
- Phenylacetaldehyde [extracellular space] <-> Phenylacetaldehyde [periplasm]. Phenethylacetaldehyde transport via diffusion (extracellular to periplasm), encoded by ECW_m0355 or ECW_m1039 or ECW_m1509 or ECW_m2416.
- Propanal [extracellular space] <-> Propanal [periplasm]. Propanal transport via diffusion (extracellular to periplasm), encoded by ECW_m0355 or ECW_m1039 or ECW_m1509 or ECW_m2416.
- Propionate (n-C3:0) [extracellular space] <-> Propionate (n-C3:0) [periplasm]. Propionate transport via diffusion, encoded by ECW_m1509 or ECW_m1039 or ECW_m2416 or ECW_m0355.
- Nitric oxide [extracellular space] <-> Nitric oxide [periplasm]. Nitric oxide transport via diffusion (extracellular to periplasm), encoded by ECW_m0355 or ECW_m1039 or ECW_m1509 or ECW_m2416.
- L-Phenylalanine [extracellular space] <-> L-Phenylalanine [periplasm]. L-phenylalanine transport via diffusion (extracellular to periplasm), encoded by ECW_m0355 or ECW_m1039 or ECW_m1509 or ECW_m2416.
- Phosphate [extracellular space] <-> Phosphate [periplasm]. Phosphate transport via diffusion (extracellular to periplasm), encoded by ECW_m0355 or ECW_m1039 or ECW_m1509 or ECW_m2416.
- Phenylpropanoate [extracellular space] <-> Phenylpropanoate [periplasm]. 3-phenylpropionate transport via diffusion (extracellular to periplasm), encoded by ECW_m0355 or ECW_m1039 or ECW_m1509 or ECW_m2416.
- Phosphonate [extracellular space] <-> Phosphonate [periplasm]. Phosphonate transport via diffusion (extracellular to periplasm), encoded by ECW_m0355 or ECW_m1039 or ECW_m1509 or ECW_m2416.
- L-Prolinylglycine [extracellular space] <-> L-Prolinylglycine [periplasm]. L-Prolinylglycine transport via diffusion (extracellular to periplasm), encoded by ECW_m0355 or ECW_m1039 or ECW_m1509 or ECW_m2416.
- L-Proline [extracellular space] <-> L-Proline [periplasm]. L-proline transport via diffusion (extracellular to periplasm), encoded by ECW_m1509 or ECW_m2416 or ECW_m0355 or ECW_m1039.
- Psicoselysine [extracellular space] <-> Psicoselysine [periplasm]. Psicoselysine transporter via diffusion (extracellular), encoded by ECW_m2416 or ECW_m1509 or ECW_m0355 or ECW_m1039.
- O-Phospho-L-serine [extracellular space] <-> O-Phospho-L-serine [periplasm]. Phospho-L-serine transport via diffusion (extracellular to periplasm), encoded by ECW_m0355 or ECW_m1039 or ECW_m1509 or ECW_m2416.
- (R)-Pantothenate [extracellular space] <-> (R)-Pantothenate [periplasm]. Pantothenate transport via diffusion (extracellular to periplasm), encoded by ECW_m0355 or ECW_m1039 or ECW_m1509 or ECW_m2416.
- Putrescine [extracellular space] <-> Putrescine [periplasm]. Putrescine transport via diffusion (extracellular to periplasm), encoded by ECW_m0355 or ECW_m1039 or ECW_m1509 or ECW_m2416.
- Pyridoxamine [extracellular space] <-> Pyridoxamine [periplasm]. Pyridoxamine transport via diffusion (extracellular), encoded by ECW_m2416 or ECW_m1039 or ECW_m1509 or ECW_m0355.
- Pyridoxine [extracellular space] <-> Pyridoxine [periplasm]. Pyridoxine transport via diffusion (extracellular), encoded by ECW_m2416 or ECW_m1039 or ECW_m1509 or ECW_m0355.
- Pyridoxal [extracellular space] <-> Pyridoxal [periplasm]. Pyridoxal transport via diffusion (extracellular), encoded by ECW_m2416 or ECW_m1039 or ECW_m1509 or ECW_m0355.
- Pyruvate [extracellular space] <-> Pyruvate [periplasm]. Pyruvate transport via diffusion (extracellular to periplasm), encoded by ECW_m0355 or ECW_m1039 or ECW_m1509 or ECW_m2416.
- Quinate [extracellular space] <-> Quinate [periplasm]. Quinate transport via diffusion (extracellular to periplasm), encoded by ECW_m2416 or ECW_m1509 or ECW_m0355 or ECW_m1039.
- D-Sorbitol [extracellular space] <-> D-Sorbitol [periplasm]. D-sorbitol transport via diffusion (extracellular to periplasm), encoded by ECW_m0355 or ECW_m1039 or ECW_m1509 or ECW_m2416.
- Alpha-D-Ribose 5-phosphate [extracellular space] <-> Alpha-D-Ribose 5-phosphate [periplasm]. Ribose 5-phosphate transport via diffusion (extracellular to periplasm), encoded by ECW_m0355 or ECW_m1039 or ECW_m1509 or ECW_m2416.
- Selenate [extracellular space] <-> Selenate [periplasm]. Selenate transport via diffusion (extracellular to periplasm), encoded by ECW_m1509 or ECW_m1039 or ECW_m2416 or ECW_m0355.
- D-Ribose [extracellular space] <-> D-Ribose [periplasm]. Ribose transport via diffusion (extracellular to periplasm), encoded by ECW_m0355 or ECW_m1039 or ECW_m1509 or ECW_m2416.
- L-Serine [extracellular space] <-> L-Serine [periplasm]. L-serine transport via diffusion (extracellular to periplasm), encoded by ECW_m0355 or ECW_m1039 or ECW_m1509 or ECW_m2416.
- L-Rhamnose [extracellular space] <-> L-Rhamnose [periplasm]. L-rhamnose transport via diffusion (extracellular to periplasm), encoded by ECW_m2416 or ECW_m0355 or ECW_m1039 or ECW_m1509.
- Shikimate [extracellular space] <-> Shikimate [periplasm]. Shikimate transport via diffusion (extracellular to periplasm), encoded by ECW_m0355 or ECW_m1039 or ECW_m1509 or ECW_m2416.
- Selenite [extracellular space] <-> Selenite [periplasm]. Selenite transport via diffusion (extracellular to periplasm), encoded by ECW_m1509 or ECW_m1039 or ECW_m2416 or ECW_m0355.
- Sulfur dioxide [extracellular space] <-> Sulfur dioxide [periplasm]. SO2 transport via diffusion (extracellular to periplasm), encoded by ECW_m0355 or ECW_m1039 or ECW_m1509 or ECW_m2416.
- Taurine [extracellular space] <-> Taurine [periplasm]. Taurine transport via diffusion (extracellular to periplasm), encoded by ECW_m0355 or ECW_m1039 or ECW_m1509 or ECW_m2416.
- Thiocyanate [extracellular space] <-> Thiocyanate [periplasm]. Thiocyanate transport via diffusion (extracellular to periplasm), encoded by ECW_m0355 or ECW_m1039 or ECW_m1509 or ECW_m2416.
- Sulfite [extracellular space] <-> Sulfite [periplasm]. Sulfite transport via diffusion (extracellular to periplasm), encoded by ECW_m0355 or ECW_m1039 or ECW_m1509 or ECW_m2416.
- Sulfate [extracellular space] <-> Sulfate [periplasm]. Sulfate transport via diffusion (extracellular to periplasm), encoded by ECW_m0355 or ECW_m1039 or ECW_m1509 or ECW_m2416.
- Spermidine [extracellular space] <-> Spermidine [periplasm]. Spermidine transport via diffusion (extracellular to periplasm), encoded by ECW_m0355 or ECW_m1039 or ECW_m1509 or ECW_m2416.
- Thymidine [extracellular space] <-> Thymidine [periplasm]. Thymidine transport via diffusion (extracellular to periplasm), encoded by ECW_m0355 or ECW_m1039 or ECW_m1509 or ECW_m2416.
- Thiamin [extracellular space] <-> Thiamin [periplasm]. Thiamine transport via diffusion (extracellular to periplasm), encoded by ECW_m0355 or ECW_m1039 or ECW_m1509 or ECW_m2416.
- L-Threonine O-3-phosphate [extracellular space] <-> L-Threonine O-3-phosphate [periplasm]. Phospho-L-threonine transport via diffusion (extracellular to periplasm), encoded by ECW_m0355 or ECW_m1039 or ECW_m1509 or ECW_m2416.
- Succinate [extracellular space] <-> Succinate [periplasm]. Succinate transport via diffusion (extracellular to periplasm), encoded by ECW_m0355 or ECW_m1039 or ECW_m1509 or ECW_m2416.
- L-Tryptophan [extracellular space] <-> L-Tryptophan [periplasm]. L-tryptophan transport via diffusion (extracellular to periplasm), encoded by ECW_m0355 or ECW_m1039 or ECW_m1509 or ECW_m2416.
- Sucrose [extracellular space] <-> Sucrose [periplasm]. Sucrose transport transport via diffusion (extracellular to periplasm), encoded by ECW_m0355 or ECW_m1039 or ECW_m1509 or ECW_m2416.
- Sucrose [periplasm] -> Sucrose [cytosol]. Sucrose transport via permease, encoded by ECW_m2594.
- L-Threonine [extracellular space] <-> L-Threonine [periplasm]. L-threonine transport via diffusion (extracellular to periplasm), encoded by ECW_m0355 or ECW_m1039 or ECW_m1509 or ECW_m2416.
- Thymine [extracellular space] <-> Thymine [periplasm]. Thymine transport via diffusion (extracellular to periplasm), encoded by ECW_m1039 or ECW_m1509 or ECW_m2416 or ECW_m0355.
- Sulfoacetate [extracellular space] <-> Sulfoacetate [periplasm]. Sulfoaceate transport via diffusion (extracellular to periplasm), encoded by ECW_m1509 or ECW_m2416 or ECW_m0355 or ECW_m1039.
- Thiosulfate [extracellular space] <-> Thiosulfate [periplasm]. Thiosulfate transport via diffusion (extracellular to periplasm), encoded by ECW_m0355 or ECW_m1039 or ECW_m1509 or ECW_m2416.
- Trimethylamine N-oxide [extracellular space] <-> Trimethylamine N-oxide [periplasm]. Trimethylamine N-oxide transport via diffusion (extracellular to periplasm), encoded by ECW_m0355 or ECW_m1039 or ECW_m1509 or ECW_m2416.
- D-tartrate [extracellular space] <-> D-tartrate [periplasm]. D-tartrate transport via diffusion (extracellular to periplasm), encoded by ECW_m1509 or ECW_m2416 or ECW_m0355 or ECW_m1039.
- L-tartrate [extracellular space] <-> L-tartrate [periplasm]. Tartrate transport via diffusion (extracellular to periplasm), encoded by ECW_m0355 or ECW_m1039 or ECW_m1509 or ECW_m2416.
- Trimethylamine [extracellular space] <-> Trimethylamine [periplasm]. Trimethylamine transport via diffusion (extracellular to periplasm), encoded by ECW_m0355 or ECW_m1039 or ECW_m1509 or ECW_m2416.
- Tetracycline [extracellular space] <-> Tetracycline [periplasm]. Tetracycline transport via diffusion (extracellular to periplasm), encoded by ECW_m1509 or ECW_m2416 or ECW_m1039 or ECW_m0355.
- UMP [extracellular space] <-> UMP [periplasm]. UMP transport via diffusion (extracellular to periplasm), encoded by ECW_m1039 or ECW_m1509 or ECW_m2416 or ECW_m0355.
- Trehalose [extracellular space] <-> Trehalose [periplasm]. Trehalose transport via diffusion (extracellular to periplasm), encoded by ECW_m0355 or ECW_m1039 or ECW_m1509 or ECW_m2416.
- Uracil [extracellular space] <-> Uracil [periplasm]. Uracil transport via diffusion (extracellular to periplasm), encoded by ECW_m0355 or ECW_m1039 or ECW_m1509 or ECW_m2416.
- Tungstate [extracellular space] <-> Tungstate [periplasm]. Tungstate transport via diffusion (extracellular to periplasm), encoded by ECW_m2416 or ECW_m1509 or ECW_m0355 or ECW_m1039.
- Urea [extracellular space] <-> Urea [periplasm]. Urea transport via diffusion (extracellular to periplasm), encoded by ECW_m0355 or ECW_m1039 or ECW_m1509 or ECW_m2416.
- Tyramine [extracellular space] <-> Tyramine [periplasm]. Tyramine transport via diffusion (extracellular to periplasm), encoded by ECW_m0355 or ECW_m1039 or ECW_m1509 or ECW_m2416.
- L-Valine [extracellular space] <-> L-Valine [periplasm]. L-valine transport via diffusion (extracellular to periplasm), encoded by ECW_m0355 or ECW_m1039 or ECW_m1509 or ECW_m2416.
- Phosphotyrosine [extracellular space] <-> Phosphotyrosine [periplasm]. Phopho-L-tyrosine transport via diffusion (extracellular to periplasm), encoded by ECW_m2416 or ECW_m0355 or ECW_m1039 or ECW_m1509.
- Xanthine [extracellular space] <-> Xanthine [periplasm]. Xanthine transport via diffusion (extracellular to periplasm), encoded by ECW_m0355 or ECW_m1039 or ECW_m1509 or ECW_m2416.
- Xanthosine 5'-phosphate [extracellular space] <-> Xanthosine 5'-phosphate [periplasm]. XMP transport via diffusion (extracellular to periplasm), encoded by ECW_m0355 or ECW_m1039 or ECW_m1509 or ECW_m2416.
- Xanthosine [extracellular space] <-> Xanthosine [periplasm]. Xanthosine transport via diffusion (extracellular to periplasm), encoded by ECW_m0355 or ECW_m1039 or ECW_m1509 or ECW_m2416.
- L-Xylulose [extracellular space] <-> L-Xylulose [periplasm]. L-xylulose transport via diffusion (extracellular to periplasm), encoded by ECW_m0355 or ECW_m1039 or ECW_m1509 or ECW_m2416.
- D-Xylose [extracellular space] <-> D-Xylose [periplasm]. D-xylose transport via diffusion (extracellular to periplasm), encoded by ECW_m0355 or ECW_m1039 or ECW_m1509 or ECW_m2416.
- L-Tyrosine [extracellular space] <-> L-Tyrosine [periplasm]. L-tyrosine transport via diffusion (extracellular to periplasm), encoded by ECW_m0355 or ECW_m1039 or ECW_m1509 or ECW_m2416.
- Zinc [extracellular space] <-> Zinc [periplasm]. Zinc (Zn+2) transport via diffusion (extracellular to periplasm), encoded by ECW_m0355 or ECW_m1039 or ECW_m1509 or ECW_m2416.
- UDP-N-acetyl-D-glucosamine [extracellular space] <-> UDP-N-acetyl-D-glucosamine [periplasm]. UDP-N-acetyl-D-glucosamine transport via diffusion (extracellular to periplasm), encoded by ECW_m0355 or ECW_m1039 or ECW_m1509 or ECW_m2416.
- Cellobiose [extracellular space] <-> Cellobiose [periplasm]. Cellobiose transport transport via diffusion extracellular to periplasm, encoded by ECW_m0355 or ECW_m1039 or ECW_m1509 or ECW_m2416.
- Cellobiose [periplasm] -> Cellobiose [cytosol]. Cellobiose transport via permease, encoded by ECW_m1663.
- Salicin [extracellular space] <-> Salicin [periplasm]. Salicin transport transport via diffusion extracellular to periplasm, encoded by ECW_m0355 or ECW_m1039 or ECW_m1509 or ECW_m2416.
- Salicin [periplasm] -> Salicin [cytosol]. Salicin transport via permease, encoded by ECW_m1663.
- UDP-N-acetyl-D-galactosamine [extracellular space] <-> UDP-N-acetyl-D-galactosamine [periplasm]. UDP-N-acetyl-D-galactosamine transport via diffusion (extracellular to periplasm), encoded by ECW_m0355 or ECW_m1039 or ECW_m1509 or ECW_m2416.
- Raffinose [extracellular space] <-> Raffinose [periplasm]. Raffinose transport transport via diffusion extracellular to periplasm, encoded by ECW_m0355 or ECW_m1039 or ECW_m1509 or ECW_m2416.
- UDPgalactose [extracellular space] <-> UDPgalactose [periplasm]. UDPgalactose transport via diffusion (extracellular to periplasm), encoded by ECW_m0355 or ECW_m1039 or ECW_m1509 or ECW_m2416.
- 3 Hydroxyphenylacetic acid [extracellular space] <-> 3 Hydroxyphenylacetic acid [periplasm]. 3 hydroxyphenylacetic acid transport via diffusion extracellular to periplasm, encoded by ECW_m0355 or ECW_m1039 or ECW_m1509 or ECW_m2416.
- D Galactosamine [extracellular space] <-> D Galactosamine [periplasm]. D Galactosamine transport transport via diffusion extracellular to periplasm, encoded by ECW_m0355 or ECW_m1039 or ECW_m1509 or ECW_m2416.
- UDP-D-glucuronate [extracellular space] <-> UDP-D-glucuronate [periplasm]. UDP-D-glucuronate transport via diffusion (extracellular to periplasm), encoded by ECW_m0355 or ECW_m1039 or ECW_m1509 or ECW_m2416.
- 4 Hydroxyphenylacetic acid [extracellular space] <-> 4 Hydroxyphenylacetic acid [periplasm]. 4 hydroxyphenylacetate transport via diffusion extracellular to periplasm, encoded by ECW_m0355 or ECW_m1039 or ECW_m1509 or ECW_m2416.
- UDPglucose [extracellular space] <-> UDPglucose [periplasm]. UDPglucose transport via diffusion (extracellular to periplasm), encoded by ECW_m0355 or ECW_m1039 or ECW_m1509 or ECW_m2416.
- D Arabinose [extracellular space] <-> D Arabinose [periplasm]. D-arabinose transport via diffusion (extracellular to periplasm), encoded by ECW_m0355 or ECW_m1039 or ECW_m1509 or ECW_m2416.